One subsystem of AGORA 1.03 Cellulosilyticum lentocellum DSM 5427, a genome-scale metabolic model of Cellulosilyticum lentocellum DSM 5427: 160 reactions and 140 genes (part 1 of 2).

- 1,2-Diacyl-sn-glycerol (dioctadecanoyl, n-C18:0) [extracellular space] → 1,2-Diacyl-sn-glycerol (dioctadecanoyl, n-C18:0) [cytosol]. 1,2 diacylglycerol transport (extracellular to cytoplasm, n-C18:0), no gene assigned.
- 4-hydroxybenzoate [extracellular space] + H+ [extracellular space] ⇌ 4-hydroxybenzoate [cytosol] + H+ [cytosol]. 4-Hydroxybenzoate transport via proton symport, no gene assigned.
- acetaldehyde [extracellular space] ⇌ acetaldehyde [cytosol]. Acetaldehyde Reversible Transport, no gene assigned.
- N-acetyl-D-glucosamine [extracellular space] + Phosphoenolpyruvate [cytosol] → N-acetyl-D-glucosamine 6-phosphate(2-) [cytosol] + pyruvate [cytosol]. N-Acetyl-D-glucosamine transport via PEP:Pyr PTS, encoded by g.2732.peg.2739 and g.2732.peg.2426 and unknown genes.
- H+ [extracellular space] + pyruvate [extracellular space] ⇌ H+ [cytosol] + pyruvate [cytosol]. Transport of Pyruvate Reversible via Proton Symport, no gene assigned.
- acetate [extracellular space] + H+ [extracellular space] ⇌ acetate [cytosol] + H+ [cytosol]. Acetate Reversible Transport via Proton Symport, no gene assigned.
- Adenosylcobalamin [extracellular space] + ATP [cytosol] + H2O [cytosol] → Adenosylcobalamin [cytosol] + ADP [cytosol] + H+ [cytosol] + phosphate [cytosol]. Adenosylcobalamin transport via ABC system, encoded by (g.2732.peg.873 or g.2732.peg.1077) and (g.2732.peg.1747 or g.2732.peg.371) and (g.2732.peg.1167 or g.2732.peg.962).
- L-alanyl-L-aspartate [extracellular space] + ATP [cytosol] + H2O [cytosol] → ADP [cytosol] + L-alanyl-L-aspartate [cytosol] + H+ [cytosol] + phosphate [cytosol]. L-alanyl-L-aspartate transport via ABC system, encoded by (g.2732.peg.3940 or g.2732.peg.3909 or g.2732.peg.1976) or (g.2732.peg.3306 or g.2732.peg.1499) or (g.2732.peg.3007 or g.2732.peg.1100 or g.2732.peg.3245) or g.2732.peg.3278 or (g.2732.peg.3629 or g.2732.peg.1330).
- L-alanyl-L-glutamine [extracellular space] + ATP [cytosol] + H2O [cytosol] → ADP [cytosol] + L-alanyl-L-glutamine [cytosol] + H+ [cytosol] + phosphate [cytosol]. L-alanyl-L-glutamine transport via ABC system, encoded by (g.2732.peg.3940 or g.2732.peg.3909 or g.2732.peg.1976) or (g.2732.peg.3306 or g.2732.peg.1499) or (g.2732.peg.3245 or g.2732.peg.1100 or g.2732.peg.3007) or g.2732.peg.3278 or (g.2732.peg.3629 or g.2732.peg.1330).
- L-alanyl-L-glutamate [extracellular space] + ATP [cytosol] + H2O [cytosol] → ADP [cytosol] + L-alanyl-L-glutamate [cytosol] + H+ [cytosol] + phosphate [cytosol]. L-alanyl-L-glutamate transport via ABC system, encoded by (g.2732.peg.3909 or g.2732.peg.1976 or g.2732.peg.3940) or (g.2732.peg.3306 or g.2732.peg.1499) or (g.2732.peg.1100 or g.2732.peg.3007 or g.2732.peg.3245) or g.2732.peg.3278 or (g.2732.peg.3629 or g.2732.peg.1330).
- L-alanylglycine [extracellular space] + ATP [cytosol] + H2O [cytosol] → ADP [cytosol] + L-alanylglycine [cytosol] + H+ [cytosol] + phosphate [cytosol]. L-alanylglycine transport via ABC system, encoded by (g.2732.peg.3909 or g.2732.peg.1976 or g.2732.peg.3940) or (g.2732.peg.3306 or g.2732.peg.1499) or (g.2732.peg.1100 or g.2732.peg.3007 or g.2732.peg.3245) or g.2732.peg.3278 or (g.2732.peg.3629 or g.2732.peg.1330).
- L-alanyl-L-histidine [extracellular space] + ATP [cytosol] + H2O [cytosol] → ADP [cytosol] + L-alanyl-L-histidine [cytosol] + H+ [cytosol] + phosphate [cytosol]. L-alanyl-L-histidine transport via ABC system, encoded by (g.2732.peg.3909 or g.2732.peg.1976 or g.2732.peg.3940) or (g.2732.peg.3306 or g.2732.peg.1499) or (g.2732.peg.1100 or g.2732.peg.3007 or g.2732.peg.3245) or g.2732.peg.3278 or (g.2732.peg.3629 or g.2732.peg.1330).
- L-alanyl-L-leucine [extracellular space] + ATP [cytosol] + H2O [cytosol] → ADP [cytosol] + L-alanyl-L-leucine [cytosol] + H+ [cytosol] + phosphate [cytosol]. L-alanyl-L-leucine transport via ABC system, encoded by (g.2732.peg.3940 or g.2732.peg.1976 or g.2732.peg.3909) or (g.2732.peg.1499 or g.2732.peg.3306) or (g.2732.peg.3245 or g.2732.peg.1100 or g.2732.peg.3007) or g.2732.peg.3278 or (g.2732.peg.3629 or g.2732.peg.1330).
- L-alanyl-L-threonine [extracellular space] + ATP [cytosol] + H2O [cytosol] → ADP [cytosol] + L-alanyl-L-threonine [cytosol] + H+ [cytosol] + phosphate [cytosol]. L-alanyl-L-threonine transport via ABC system, encoded by (g.2732.peg.3940 or g.2732.peg.3909 or g.2732.peg.1976) or (g.2732.peg.1499 or g.2732.peg.3306) or (g.2732.peg.3007 or g.2732.peg.1100 or g.2732.peg.3245) or g.2732.peg.3278 or (g.2732.peg.1330 or g.2732.peg.3629).
- L-alanine [extracellular space] + H+ [extracellular space] ⇌ L-alanine [cytosol] + H+ [cytosol]. L-Alanine Reversible Transport via Proton Symport, no gene assigned.
- AMP [extracellular space] + H+ [extracellular space] → AMP [cytosol] + H+ [cytosol]. AMP transport in via proton symport, irreversible, no gene assigned.
- Arbutin [extracellular space] + Phosphoenolpyruvate [cytosol] → Arbutin 6-phosphate [cytosol] + pyruvate [cytosol]. arbutin transport via PEP:Pyr PTS, encoded by g.2732.peg.590 and g.2732.peg.590 and g.2732.peg.590 and g.2732.peg.2739 and g.2732.peg.2426.
- L-arabinose [extracellular space] + ATP [cytosol] + H2O [cytosol] → ADP [cytosol] + L-arabinose [cytosol] + H+ [cytosol] + phosphate [cytosol]. L-arabinose transport via ABC system (EC 3.6.3.17), encoded by ((g.2732.peg.376 or g.2732.peg.923 or g.2732.peg.708) and unknown gene and (g.2732.peg.961 or g.2732.peg.3299)) or g.2732.peg.863 or g.2732.peg.1498 or g.2732.peg.1916.
- L-asparagine [extracellular space] + H+ [extracellular space] ⇌ L-asparagine [cytosol] + H+ [cytosol]. L-asparagine reversible transport via proton symport, no gene assigned.
- arsenite [extracellular space] ⇌ arsenite [cytosol]. arsenite transport via diffusion, encoded by g.2732.peg.3290 or g.2732.peg.3878.
- arsenate [extracellular space] ⇌ arsenate [cytosol]. Arsenate transport via permease, encoded by g.2732.peg.3290 or g.2732.peg.3878.
- L-aspartate(1-) [extracellular space] + H+ [extracellular space] ⇌ L-aspartate(1-) [cytosol] + H+ [cytosol]. L-aspartate reversible transport via proton symport, no gene assigned.
- ATP [cytosol] + Biotin [extracellular space] + H2O [cytosol] → ADP [cytosol] + Biotin [cytosol] + H+ [cytosol] + phosphate [cytosol]. Biotin transport via ABC system, encoded by g.2732.peg.41.
- ATP [cytosol] + butanesulfonate [extracellular space] + H2O [cytosol] → ADP [cytosol] + butanesulfonate [cytosol] + H+ [cytosol] + phosphate [cytosol]. butanesulfonate transport via ABC system, encoded by g.2732.peg.1207 and g.2732.peg.2379 and g.2732.peg.2540.
- 1,5-Diaminopentane [cytosol] + H+ [extracellular space] + L-lysinium(1+) [extracellular space] ⇌ 1,5-Diaminopentane [extracellular space] + H+ [cytosol] + L-lysinium(1+) [cytosol]. Lysine/Cadaverine antiporter, encoded by g.2732.peg.1682.
- calcium(2+) [extracellular space] + H+ [cytosol] → calcium(2+) [cytosol] + H+ [extracellular space]. Calcium transport via proton antiport, irreversible, encoded by unknown gene.
- ATP [cytosol] + Cob(I)alamin [extracellular space] + H2O [cytosol] → ADP [cytosol] + Cob(I)alamin [cytosol] + H+ [cytosol] + phosphate [cytosol]. Cob(1)alamin transport via ABC system (EC 3.6.3.33), encoded by unknown gene and (g.2732.peg.1167 or g.2732.peg.962) and (g.2732.peg.371 or g.2732.peg.1747) and (g.2732.peg.873 or g.2732.peg.1077).
- ATP [cytosol] + Cob(II)alamin [extracellular space] + H2O [cytosol] → ADP [cytosol] + Cob(II)alamin [cytosol] + H+ [cytosol] + phosphate [cytosol]. Cob(II)alamin transport via ABC system, encoded by (g.2732.peg.873 or g.2732.peg.1077) and (g.2732.peg.1747 or g.2732.peg.371) and (g.2732.peg.962 or g.2732.peg.1167).
- ATP [cytosol] + Cadmium [cytosol] + H2O [cytosol] → ADP [cytosol] + Cadmium [extracellular space] + H+ [cytosol] + phosphate [cytosol]. cadmium transport out via ABC system (EC 3.6.3.3, 3.6.3.46), encoded by g.2732.peg.1639.
- ATP [cytosol] + cellobiose [extracellular space] + H2O [cytosol] → ADP [cytosol] + cellobiose [cytosol] + H+ [cytosol] + phosphate [cytosol]. Cellobiose transport via ATP transporter, no gene assigned.
- ATP [cytosol] + L-cysteinylglycine [extracellular space] + H2O [cytosol] → ADP [cytosol] + L-cysteinylglycine [cytosol] + H+ [cytosol] + phosphate [cytosol]. L-cysteinylglycine transport via ABC system, encoded by (g.2732.peg.1976 or g.2732.peg.3909 or g.2732.peg.3940) or (g.2732.peg.3306 or g.2732.peg.1499) or (g.2732.peg.3007 or g.2732.peg.1100 or g.2732.peg.3245) or g.2732.peg.3278 or (g.2732.peg.1330 or g.2732.peg.3629).
- CO2 [extracellular space] ⇌ CO2 [cytosol]. CO2 Transporter via Diffusion, encoded by unknown gene.
- cytosine [extracellular space] + H+ [extracellular space] → cytosine [cytosol] + H+ [cytosol]. cytosine transport in via proton symport, encoded by unknown gene and g.2732.peg.1295.
- L-cysteine [extracellular space] + H+ [extracellular space] ⇌ L-cysteine [cytosol] + H+ [cytosol]. L-cysteine reversible transport via proton symport, no gene assigned.
- meso-2,6-Diaminoheptanedioate [extracellular space] + ATP [cytosol] + H2O [cytosol] → meso-2,6-Diaminoheptanedioate [cytosol] + ADP [cytosol] + H+ [cytosol] + phosphate [cytosol]. M-diaminopimelic acid ABC transport, encoded by unknown gene.
- Deoxycytidine [extracellular space] + H+ [extracellular space] ⇌ Deoxycytidine [cytosol] + H+ [cytosol]. deoxycytidine transport in via proton symport reversible, no gene assigned.
- ATP [cytosol] + 2-deoxy-D-ribose [extracellular space] + H2O [cytosol] → ADP [cytosol] + 2-deoxy-D-ribose [cytosol] + H+ [cytosol] + phosphate [cytosol]. Deoxyribose transport via ABC system, encoded by g.2732.peg.2205 and (g.2732.peg.2938 or g.2732.peg.2770 or g.2732.peg.1766 or g.2732.peg.2023) and unknown genes.
- H+ [extracellular space] + (R)-lactate [extracellular space] ⇌ H+ [cytosol] + (R)-lactate [cytosol]. D-Lactate Transport via Proton Symport, no gene assigned.
- etha [extracellular space] + H+ [extracellular space] → Ethanolamine [cytosol] + H+ [cytosol]. Ethanolamine transport in via proton symport, encoded by g.2732.peg.3440 or g.2732.peg.2224.
- ATP [cytosol] + ethanesulfonate [extracellular space] + H2O [cytosol] → ADP [cytosol] + ethanesulfonate [cytosol] + H+ [cytosol] + phosphate [cytosol]. ethanesulfonate transport via ABC system, encoded by g.2732.peg.2540 and g.2732.peg.1207 and g.2732.peg.2379.
- ethanol [extracellular space] ⇌ ethanol [cytosol]. Ethanol Reversible Transport, no gene assigned.
- ATP [cytosol] + Fe2+ [extracellular space] + H2O [cytosol] → ADP [cytosol] + Fe2+ [cytosol] + H+ [cytosol] + phosphate [cytosol]. iron (II) transport via ABC system, encoded by g.2732.peg.1661 or g.2732.peg.137 or g.2732.peg.422.
- ATP [cytosol] + Fe3+ [extracellular space] + H2O [cytosol] → ADP [cytosol] + Fe3+ [cytosol] + H+ [cytosol] + phosphate [cytosol]. iron (III) transport via ABC system (EC 3.6.3.30), encoded by unknown gene.
- ATP [cytosol] + Ferrichrome [extracellular space] + H2O [cytosol] → ADP [cytosol] + Ferrichrome [cytosol] + H+ [cytosol] + phosphate [cytosol]. Ferrichrome transport via ABC module, encoded by unknown genes and (g.2732.peg.2429 or g.2732.peg.2950).
- ATP [cytosol] + 2 Citrate [extracellular space] + Fe3+ [extracellular space] + H2O [cytosol] → ADP [cytosol] + 2 Citrate [cytosol] + Fe3+ [cytosol] + H+ [cytosol] + phosphate [cytosol]. iron (III) dicitrate transport via ABC system, encoded by g.2732.peg.3240.
- Folate [extracellular space] + H+ [extracellular space] ⇌ Folate [cytosol] + H+ [cytosol]. Folate transport via proton simport, encoded by unknown gene.
- Formate [extracellular space] + H+ [extracellular space] ⇌ Formate [cytosol] + H+ [cytosol]. formate transport in via proton symport, no gene assigned.
- D-Fructose [extracellular space] + Phosphoenolpyruvate [cytosol] → D-Fructose 1-phosphate [cytosol] + pyruvate [cytosol]. D-fructose transport via PEP:Pyr PTS, encoded by g.2732.peg.3724 and g.2732.peg.3724 and g.2732.peg.2739 and g.2732.peg.3724 and g.2732.peg.2426.
- galactitol [extracellular space] + Phosphoenolpyruvate [cytosol] → Galactitol 1-phosphate [cytosol] + pyruvate [cytosol]. Galactitol transport via PEP:Pyr PTS, encoded by g.2732.peg.2426 and unknown gene and g.2732.peg.2739 and unknown genes.
- ATP [cytosol] + D-Galactose [extracellular space] + H2O [cytosol] → ADP [cytosol] + D-Galactose [cytosol] + H+ [cytosol] + phosphate [cytosol]. D-galactose transport via ABC system (EC 3.6.3.17), no gene assigned.
- D-Glucosamine [extracellular space] + Phosphoenolpyruvate [cytosol] → D-Glucosamine 6-phosphate [cytosol] + pyruvate [cytosol]. D-glucosamine transport via PEP:Pyr PTS, encoded by g.2732.peg.2426 and g.2732.peg.2739.
- glycolaldehyde [extracellular space] ⇌ glycolaldehyde [cytosol]. Glycoaldehydye reversible transport, no gene assigned.
- ATP [cytosol] + D-glucose [extracellular space] + H2O [cytosol] → ADP [cytosol] + D-glucose [cytosol] + H+ [cytosol] + phosphate [cytosol]. D-glucose transport via ABC system (EC 3.6.3.17), encoded by ((g.2732.peg.3299 or g.2732.peg.961) and unknown gene and (g.2732.peg.376 or g.2732.peg.923 or g.2732.peg.708)) or g.2732.peg.863.
- D-glucose [extracellular space] + Phosphoenolpyruvate [cytosol] → D-Glucose 6-phosphate [cytosol] + pyruvate [cytosol]. D-glucose transport via PEP:Pyr PTS, encoded by ((g.2732.peg.1618 or g.2732.peg.800) and (g.2732.peg.800 or g.2732.peg.1618) and (g.2732.peg.800 or g.2732.peg.1618)) or ((g.2732.peg.800 or g.2732.peg.1618) and g.2732.peg.2739 and (g.2732.peg.800 or g.2732.peg.1618) and g.2732.peg.2426 and (g.2732.peg.800 or g.2732.peg.1618)) or (g.2732.peg.2558 and g.2732.peg.2558).
- ATP [cytosol] + L-glutamine [extracellular space] + H2O [cytosol] → ADP [cytosol] + L-glutamine [cytosol] + H+ [cytosol] + phosphate [cytosol]. L-glutamine transport via ABC system (EC 3.6.3.21), encoded by g.2732.peg.89 and g.2732.peg.2814 and g.2732.peg.3060.
- L-glutamine [extracellular space] + H+ [extracellular space] ⇌ L-glutamine [cytosol] + H+ [cytosol]. L-glutamine reversible transport via proton symport, no gene assigned.
- L-glutamate(1-) [extracellular space] + H+ [extracellular space] ⇌ L-glutamate(1-) [cytosol] + H+ [cytosol]. L-glutamate transport via proton symport, reversible, encoded by g.2732.peg.1205.
- ATP [cytosol] + Glycyl-L-asparagine [extracellular space] + H2O [cytosol] → ADP [cytosol] + Glycyl-L-asparagine [cytosol] + H+ [cytosol] + phosphate [cytosol]. Glycyl-L-asparagine transport via ABC system, encoded by (g.2732.peg.3940 or g.2732.peg.1976 or g.2732.peg.3909) or (g.2732.peg.3306 or g.2732.peg.1499) or (g.2732.peg.3007 or g.2732.peg.1100 or g.2732.peg.3245) or g.2732.peg.3278 or (g.2732.peg.3629 or g.2732.peg.1330).
- ATP [cytosol] + Glycyl-L-aspartate [extracellular space] + H2O [cytosol] → ADP [cytosol] + Glycyl-L-aspartate [cytosol] + H+ [cytosol] + phosphate [cytosol]. Glycyl-L-aspartate transport via ABC system, encoded by (g.2732.peg.3940 or g.2732.peg.3909 or g.2732.peg.1976) or (g.2732.peg.1499 or g.2732.peg.3306) or (g.2732.peg.3245 or g.2732.peg.1100 or g.2732.peg.3007) or g.2732.peg.3278 or (g.2732.peg.3629 or g.2732.peg.1330).
- ATP [cytosol] + glycine betaine [extracellular space] + H2O [cytosol] → ADP [cytosol] + glycine betaine [cytosol] + H+ [cytosol] + phosphate [cytosol]. Glycine betaine transport via ABC system, encoded by g.2732.peg.3905.
- ATP [cytosol] + Glycerol 3-phosphate [extracellular space] + H2O [cytosol] → ADP [cytosol] + Glycerol 3-phosphate [cytosol] + H+ [cytosol] + phosphate [cytosol]. sn-Glycerol 3-phosphate transport via ABC system (EC 3.6.3.20), encoded by (g.2732.peg.530 or g.2732.peg.3201) or g.2732.peg.3076.
- ATP [cytosol] + Gly-Cys [extracellular space] + H2O [cytosol] → ADP [cytosol] + Gly-Cys [cytosol] + H+ [cytosol] + phosphate [cytosol]. Gly-Cys ABC transporter, encoded by (g.2732.peg.3940 or g.2732.peg.3909 or g.2732.peg.1976) or (g.2732.peg.3306 or g.2732.peg.1499) or (g.2732.peg.3245 or g.2732.peg.3007 or g.2732.peg.1100) or g.2732.peg.3278 or (g.2732.peg.1330 or g.2732.peg.3629).
- Glycerol [cytosol] ⇌ Glycerol [extracellular space]. Glycerol Transport via Channel, no gene assigned.
- ATP [cytosol] + Glycyl-L-glutamine [extracellular space] + H2O [cytosol] → ADP [cytosol] + Glycyl-L-glutamine [cytosol] + H+ [cytosol] + phosphate [cytosol]. Glycyl-L-glutamine transport via ABC system, encoded by (g.2732.peg.3940 or g.2732.peg.3909 or g.2732.peg.1976) or (g.2732.peg.3306 or g.2732.peg.1499) or (g.2732.peg.3007 or g.2732.peg.1100 or g.2732.peg.3245) or g.2732.peg.3278 or (g.2732.peg.3629 or g.2732.peg.1330).
- ATP [cytosol] + Glycyl-L-glutamate [extracellular space] + H2O [cytosol] → ADP [cytosol] + Glycyl-L-glutamate [cytosol] + H+ [cytosol] + phosphate [cytosol]. Glycyl-L-glutamate transport via ABC system, encoded by (g.2732.peg.1976 or g.2732.peg.3909 or g.2732.peg.3940) or (g.2732.peg.3306 or g.2732.peg.1499) or (g.2732.peg.1100 or g.2732.peg.3007 or g.2732.peg.3245) or g.2732.peg.3278 or (g.2732.peg.1330 or g.2732.peg.3629).
- Glycylleucine [extracellular space] + H+ [extracellular space] → Glycylleucine [cytosol] + H+ [cytosol]. Transport of Glycylleucine by the Apical Pept1 Amino Acid Transporters, encoded by (g.2732.peg.3909 or g.2732.peg.1976 or g.2732.peg.3940) or (g.2732.peg.3306 or g.2732.peg.1499) or (g.2732.peg.3245 or g.2732.peg.3007 or g.2732.peg.1100) or g.2732.peg.3278 or (g.2732.peg.3629 or g.2732.peg.1330).
- ATP [cytosol] + Glycyl-L-methionine [extracellular space] + H2O [cytosol] → ADP [cytosol] + Glycyl-L-methionine [cytosol] + H+ [cytosol] + phosphate [cytosol]. Glycyl-L-methionine transport via ABC system, encoded by (g.2732.peg.3909 or g.2732.peg.1976 or g.2732.peg.3940) or (g.2732.peg.3306 or g.2732.peg.1499) or (g.2732.peg.3007 or g.2732.peg.1100 or g.2732.peg.3245) or g.2732.peg.3278 or (g.2732.peg.3629 or g.2732.peg.1330).
- ATP [cytosol] + Glycylphenylalanine [extracellular space] + H2O [cytosol] → ADP [cytosol] + Glycylphenylalanine [cytosol] + H+ [cytosol] + phosphate [cytosol]. Glycyl-L-phenylalanine transport via ABC system, encoded by (g.2732.peg.1976 or g.2732.peg.3909 or g.2732.peg.3940) or (g.2732.peg.1499 or g.2732.peg.3306) or (g.2732.peg.1100 or g.2732.peg.3007 or g.2732.peg.3245) or g.2732.peg.3278 or (g.2732.peg.1330 or g.2732.peg.3629).
- ATP [cytosol] + Glycylproline [extracellular space] + H2O [cytosol] → ADP [cytosol] + Glycylproline [cytosol] + H+ [cytosol] + phosphate [cytosol]. Glycyl-L-proline transport via ABC system, encoded by (g.2732.peg.3940 or g.2732.peg.3909 or g.2732.peg.1976) or (g.2732.peg.3306 or g.2732.peg.1499) or (g.2732.peg.1100 or g.2732.peg.3007 or g.2732.peg.3245) or g.2732.peg.3278 or (g.2732.peg.3629 or g.2732.peg.1330).
- ATP [cytosol] + Glycyl-L-tyrosine [extracellular space] + H2O [cytosol] → ADP [cytosol] + Glycyl-L-tyrosine [cytosol] + H+ [cytosol] + phosphate [cytosol]. Glycyl-L-tyrosine transport via ABC system, encoded by (g.2732.peg.3940 or g.2732.peg.1976 or g.2732.peg.3909) or (g.2732.peg.1499 or g.2732.peg.3306) or (g.2732.peg.3007 or g.2732.peg.1100 or g.2732.peg.3245) or g.2732.peg.3278 or (g.2732.peg.3629 or g.2732.peg.1330).
- Glycine [extracellular space] + H+ [extracellular space] ⇌ Glycine [cytosol] + H+ [cytosol]. Glycine Reversible Transport via Proton Symport, no gene assigned.
- Reduced glutathione [extracellular space] → Reduced glutathione [cytosol]. glutathione transport, no gene assigned.
- Guanine [extracellular space] + H+ [extracellular space] → Guanine [cytosol] + H+ [cytosol]. guanine transport in via proton symport, no gene assigned.
- H2O [extracellular space] ⇌ H2O [cytosol]. H2O Transport via Diffusion, encoded by unknown gene.
- Hydrogen sulfide [extracellular space] ⇌ Hydrogen sulfide [cytosol]. h2s transport (diffusion), no gene assigned.

Subsystem: Transport, extracellular